One subsystem of SRR9220606.asm1 (Gibbons-Lab/2021_microbiome_course_data), a genome-scale metabolic model of an organism or community that the file does not name: 8 reactions and 11 genes.
The model file names no subsystems; reactions are grouped by the subsystem or pathway that their identifiers have in BiGG, VMH, KEGG or MetaCyc, so a group may be only a fragment of its pathway.

1. A6PAG
   ATP + D-Galactose -> ADP + D-Galactose 6-phosphate + H+  (cytosol)
   Genes: k141_385_28

2. A6PAG2
   ATP + Beta D-Galactose -> ADP + D-Galactose 6-phosphate + H+  (cytosol)
   Genes: k141_385_28

3. CD6P
   CTP + D-Fructose 6-phosphate -> CDP + D-Fructose 1,6-bisphosphate + H+  (cytosol)
   Genes: k141_247_40

4. D Fructose 1 phosphate D glyceraldehyde 3 phosphate lyase, EC 4.1.2.13
   D-Fructose 1-phosphate <-> Dihydroxyacetone phosphate + D-Glyceraldehyde  (cytosol)
   Genes: k141_1044_3 or k141_140_15 or k141_602_41
   Rhea 30851, 30852; KEGG R02568; MetaNetX MNXR99460

5. ID6P
   D-Fructose 6-phosphate + ITP -> D-Fructose 1,6-bisphosphate + H+ + IDP  (cytosol)
   Genes: k141_247_40

6. Mannose 1 phosphate guanylyltransferase, EC 2.7.7.13
   GTP + H+ + D-Mannose 1-phosphate -> GDP-D-mannose + Diphosphate  (cytosol)
   Genes: k141_249_70 or k141_949_390 or k141_949_400
   Rhea 15229, 15230; KEGG R00885; MetaNetX MNXR101375

7. D sorbitol dehydrogenase  D fructose producing, EC 1.1.1.14, 1.1.1.15
   NAD+ + D-Sorbitol -> D-Fructose + H+ + NADH  (cytosol)
   Genes: k141_61_316 or k141_832_88 or k141_949_98
   Rhea 33031, 33032; KEGG R00875; MetaNetX MNXR104283

8. UTP:D-fructose-6-phosphate 1-phosphotransferase EC:2.7.1.11
   D-Fructose 6-phosphate + UTP -> D-Fructose 1,6-bisphosphate + H+ + UDP  (cytosol)
   Genes: k141_247_40
   MetaNetX MNXR105312

Subsystem: Fructose and mannose metabolism